Nostoc-punctiforme (paromita98/RECONSTRUCTION-OF-GENOME-SCALE-METABOLIC-MODEL): L-methionine biosynthesis II (plants)
Organism: Nostoc punctiforme
19 reactions and 3 genes.

reaction | equation | compartment | EC | gene rule | PMID
ATP:L-homoserine O-phosphotransferase | ATP + L-Homoserine → H+ + ADP + O-Phospho-L-homoserine | cytosol | 2.7.1.39 | NC_010628_1_2838440_2837541 | -
O-phosphorylhomoserine:selenocysteine Se-(3-amino-3-carboxypropyl)transferase | O-Phospho-L-homoserine + Selenocysteine → Phosphate + Selenocystathionine | cytosol | 2.5.1.48 | - | -
Selenocystathionine L-homocysteine-lyase (deaminating) | H2O + Selenocystathionine → Pyruvate + NH3 + Selenohomocysteine | cytosol | 4.4.1.13, 4.4.1.6, 4.4.1.8 | - | -
L-Cystine L-Cysteine-lyase (deaminating) | H2O + L-Cystine ⇌ Pyruvate + NH3 + Thiocysteine | cytosol | 4.4.1.1, 4.2.1.15 | NC_010628_1_7942964_7941672 | -
5-methyltetrahydropteroyltri-L-glutamate:L-selenohomocysteine Se-methyltransferase | 5-Methyltetrahydropteroyltri-L-glutamate + Selenohomocysteine ⇌ Tetrahydropteroyltri-L-glutamate + Selenomethionine | cytosol | 2.1.1.13 | NC_010628_1_99053_102535 | -
O-Acetylhomoserine succinate-lyase (adding cysteine) | Selenocysteine + O-Acetylhomoserine ⇌ H+ + Acetate + Selenocystathionine | cytosol | 2.5.1.48 | - | -
O-Acetyl-L-homoserine succinate-lyase (adding cysteine) | O-Acetyl-L-homoserine + L-Cysteine ⇌ H+ + Acetate + Cystathionine | cytosol | 2.5.1.48 | - | -
Cystathionine L-homocysteine-lyase (deaminating) | H2O + Cystathionine → Pyruvate + NH3 + Homocysteine | cytosol | 4.4.1.13, 4.4.1.6, 4.4.1.8 | - | -
5-Methyltetrahydropteroyltri-L-glutamate:L-homocysteine S-methyltransferase | Homocysteine + 5-Methyltetrahydropteroyltri-L-glutamate → L-Methionine + Tetrahydropteroyltri-L-glutamate | cytosol | 2.1.1.14 | - | -
O4-succinyl-L-homoserine:hydrogen sulfide S-(3-amino-3-carboxypropyl)transferase | H2S + O-Succinyl-L-homoserine ⇌ Succinate + Homocysteine | cytosol | 2.5.1.48 | - | -
O-Succinyl-L-homoserine succinate-lyase (adding cysteine) | H+ + Succinate + Cystathionine ⇌ L-Cysteine + O-Succinyl-L-homoserine | cytosol | 2.5.1.48 | - | -
L-Cysteine hydrogen-sulfide-lyase (deaminating; pyruvate-forming) | H2O + L-Cysteine → H+ + Pyruvate + NH3 + H2S | cytosol | 4.4.1.1, 4.2.1.15 | NC_010628_1_7942964_7941672 | -
O-Succinyl-L-homoserine succinate-lyase (adding cysteine) | L-Cysteine + O-Succinyl-L-homoserine ⇌ H+ + Succinate + (2R)-2-azaniumyl-4-{[(2R)-2-azaniumyl-2-carboxylatoethyl]sulfanyl}butanoate | cytosol | 2.5.1.48 | - | -
O4-succinyl-L-homoserine:L-selenocysteine Se-(3-amino-3-carboxypropyl)transferase | Selenocysteine + O-Succinylhomoserine ⇌ H+ + Succinate + Selenocystathionine | cytosol | 2.5.1.48 | - | -
O-phosphorylhomoserine:selenocysteine Se-(3-amino-3-carboxypropyl)transferase | Selenocysteine + O-Phosphorylhomoserine ⇌ Phosphate + H+ + Selenocystathionine | cytosol | 2.5.1.48 | - | -
L-cystathionine L-homocysteine-lyase (deaminating; pyruvate-forming) | H2O + (2R)-2-azaniumyl-4-{[(2R)-2-azaniumyl-2-carboxylatoethyl]sulfanyl}butanoate → Pyruvate + NH3 + Homocysteine | cytosol | 4.4.1.13, 4.4.1.6, 4.4.1.8 | - | -
O-succinylhomoserine lyase (methanethiol) | MTTL + O-Succinyl-L-homoserine → H+ + L-Methionine + Succinate | cytosol | 2.5.1.48 | - | -
S-Alkyl-L-cysteine alkylthiol-lyase (deaminating) | H2O + H+ + S-Alkyl-L-cysteine → Pyruvate + NH3 + Alkyl thiol | cytosol | 4.4.1.13, 4.4.1.6, 4.4.1.8 | - | -
RS-CH2-CH(NH3+)COO- thiol-lyase (deaminating) | H2O + H+ + S-Aryl-L-cysteine → Pyruvate + NH3 + RSH | cytosol | 4.4.1.13, 4.4.1.6, 4.4.1.8 | - | -